GCF_000154205.1_ASM15420v1_genomic (zimmmermann-kogadeeva-group/GEMsembler): pyruvate fermentation to ethanol III
Organism: an organism or community that the file does not name
5 reactions and 5 genes.

1. acetaldehyde:NAD+ oxidoreductase (CoA-acetylating), EC 1.2.1.10
   NAD + CoA + Acetaldehyde <=> H+ + NADH + Acetyl-CoA  (cytosol)
   KEGG R00228; MetaNetX MNXR95210

2. pyruvate ferredoxin oxidoreductase, EC 1.2.7.1
   CO2 + H+ + Acetyl-CoA + 2 Reducedferredoxin <=> Pyruvate + CoA + 2 Oxidizedferredoxin  (cytosol)
   Genes: NZ_DS362240.1_66909_63391

3. 2-oxobutanoate:ferredoxin 2-oxidoreductase (CoA-propionylating), EC 1.2.7.7
   CoA + 2-Oxobutyrate + 2 Oxidizedferredoxin => CO2 + H+ + Propionyl-CoA + 2 Reducedferredoxin  (cytosol)
   Genes: NZ_DS362240.1_66909_63391 and NZ_DS362241.1_29349_30404 and NZ_DS362241.1_30616_31374 and NZ_DS362241.1_31400_31939

4. butanal:NAD+ oxidoreductase (CoA-acylating), EC 1.2.1.10
   NAD + CoA + Butanal <=> H+ + NADH + Butyryl-CoA  (cytosol)
   KEGG R01172; MetaNetX MNXR96320

5. Propane-1,3-diol:NAD+ 1-oxidoreductase, EC 1.1.1.202
   H+ + NADH + Propanal <=> NAD + Optal  (cytosol)
   Genes: NZ_DS362234.1_69681_68536
   KEGG R02377; MetaNetX MNXR95727

Genes: NZ_DS362234.1_69681_68536, NZ_DS362240.1_66909_63391, NZ_DS362241.1_29349_30404, NZ_DS362241.1_30616_31374, NZ_DS362241.1_31400_31939